BA (cumbof/muODE): mycothiol biosynthesis
Organism: an organism or community that the file does not name
4 reactions and 1 gene.

- D-glucose-6-phosphate ⇌ Inositol 3-phosphate in the cytosol. 1D-myo-inositol-3-phosphate lyase (isomerizing) (EC 5.5.1.4), encoded by AP009256_1_167.
- 6-O-phosphonato-alpha-D-glucopyranose ⇌ Inositol 3-phosphate in the cytosol. 1D-myo-inositol-3-phosphate lyase (isomerizing) (EC 5.5.1.4), encoded by AP009256_1_167.
- beta-D-Glucose 6-phosphate ⇌ Inositol 3-phosphate in the cytosol. 1D-myo-inositol-3-phosphate lyase (isomerizing) (EC 5.5.1.4), encoded by AP009256_1_167.
- H2O + D-glucose-6-phosphate → Phosphate + L-Inositol in the cytosol. myo-Inositol Synthesis (EC 5.5.1.4), encoded by AP009256_1_167.